Pathway: Metabolic pathways - Tumebacillus algifaecis (part 4 of 6)
KEGG pathway tab01100
Organism: Tumebacillus algifaecis (Prokaryotes > Bacteria > Bacilli > Tumebacillus)
Derived from the reference map by orthology, which does not show that the pathway is active here.

[Coenzyme M biosynthesis (module M00358, partly present)]
(4) 3-Sulfopyruvate <=> Sulfoacetaldehyde. 3-Sulfopyruvate <=> Sulfoacetaldehyde + CO2 (R05774, EC 4.1.1.79). Catalysed by sulfopyruvate decarboxylase subunit alpha: CIG75_09850; sulfopyruvate decarboxylase subunit beta: CIG75_09855.
(5) Sulfoacetaldehyde <=> Coenzyme M. Reaction R09153. No gene is listed for this step.

[Methionine degradation (module M00035, partly present)]
(1) L-Methionine <=> S-Adenosyl-L-methionine. Reaction R00177 (CIG75_02205), as in step 1 of module M00034.
(2) S-Adenosyl-L-methionine <=> S-Adenosyl-L-homocysteine. S-Adenosyl-L-methionine + DNA cytosine <=> S-Adenosyl-L-homocysteine + 5-Methylcytosine in DNA (R04858, EC 2.1.1.37). Catalysed by DNA (cytosine-5)-methyltransferase 1: CIG75_07265, CIG75_12825.
(3) S-Adenosyl-L-homocysteine <=> L-Homocysteine. S-Adenosyl-L-homocysteine + H2O <=> Adenosine + L-Homocysteine (R00192, EC 3.13.2.1). Catalysed by adenosylhomocysteinase: CIG75_17785.
(4) L-Serine + L-Homocysteine <=> L-Cystathionine. Reaction R01290. No gene is listed for this step.

[Histidine degradation, histidine => N-formiminoglutamate => glutamate (module M00045, partly present)]
(1) L-Histidine <=> Urocanate. L-Histidine <=> Urocanate + Ammonia (R01168, EC 4.3.1.3). Catalysed by histidine ammonia-lyase: hutH (CIG75_10435).
(2) Urocanate <=> 4-Imidazolone-5-propanoate. 4-Imidazolone-5-propanoate <=> Urocanate + H2O (R02914, EC 4.2.1.49). Catalysed by urocanate hydratase: hutU (CIG75_10430).
(3) 4-Imidazolone-5-propanoate <=> N-Formimino-L-glutamate. 4-Imidazolone-5-propanoate + H2O <=> N-Formimino-L-glutamate (R02288, EC 3.5.2.7). Catalysed by imidazolonepropionase: CIG75_10425.
(4) N-Formimino-L-glutamate <=> N-Formyl-L-glutamate. Reaction R02286. No gene is listed for this step.
(5) N-Formyl-L-glutamate <=> L-Glutamate. Reaction R00525. No gene is listed for this step.

[Propanoyl-CoA metabolism, propanoyl-CoA => succinyl-CoA (module M00741, partly present)]
(1) Propanoyl-CoA <=> (S)-Methylmalonyl-CoA. ATP + Propanoyl-CoA + HCO3- <=> ADP + Orthophosphate + (S)-Methylmalonyl-CoA (R01859, EC 6.4.1.3). Catalysed by propionyl-CoA carboxylase beta subunit: CIG75_08470.
(2) (S)-Methylmalonyl-CoA <=> (R)-Methylmalonyl-CoA. (R)-Methylmalonyl-CoA <=> (S)-Methylmalonyl-CoA (R02765, EC 5.1.99.1). Catalysed by methylmalonyl-CoA/ethylmalonyl-CoA epimerase: mce (CIG75_08465).
(3) (R)-Methylmalonyl-CoA <=> Succinyl-CoA (R00833, EC 5.4.99.2). Catalysed by methylmalonyl-CoA mutase, N-terminal domain: CIG75_08455; methylmalonyl-CoA mutase, C-terminal domain: CIG75_08460.

[Ketone body biosynthesis, acetyl-CoA => acetoacetate/3-hydroxybutyrate/acetone (module M00088, partly present)]
(1) Acetyl-CoA <=> Acetoacetyl-CoA. 2 Acetyl-CoA <=> CoA + Acetoacetyl-CoA (R00238, EC 2.3.1.16, 2.3.1.9). Catalysed by acetyl-CoA C-acetyltransferase: CIG75_01905, CIG75_07190; acetyl-CoA acyltransferase: CIG75_16150.
(2) Acetoacetyl-CoA + Acetyl-CoA <=> (S)-3-Hydroxy-3-methylglutaryl-CoA. Reaction R01978. No gene is listed for this step.
(3) (S)-3-Hydroxy-3-methylglutaryl-CoA <=> Acetoacetate + Acetyl-CoA. Reaction R01360 (CIG75_13580), as in step 8 of module M00036.
(4) Acetoacetate <=> (R)-3-Hydroxybutanoate. (R)-3-Hydroxybutanoate + NAD+ <=> Acetoacetate + NADH + H+ (R01361, EC 1.1.1.30). Catalysed by 3-hydroxybutyrate dehydrogenase: CIG75_06535.
(5) From the product of step 3: Acetoacetate <=> Acetone. Reaction R01366. No gene is listed for this step.

[Thiamine salvage pathway, HMP/HET => TMP (module M00899, partly present)]
(1) 5-(2-Hydroxyethyl)-4-methylthiazole <=> 4-Methyl-5-(2-phosphooxyethyl)thiazole. Reaction R04448. No gene is listed for this step.
(2) New starting compound: 4-Amino-5-hydroxymethyl-2-methylpyrimidine <=> 4-Amino-2-methyl-5-(phosphooxymethyl)pyrimidine. ATP + 4-Amino-5-hydroxymethyl-2-methylpyrimidine <=> ADP + 4-Amino-2-methyl-5-(phosphooxymethyl)pyrimidine (R03471, EC 2.7.1.49). Catalysed by hydroxymethylpyrimidine/phosphomethylpyrimidine kinase: thiD.
(3) 4-Amino-2-methyl-5-(phosphooxymethyl)pyrimidine <=> 4-Amino-5-hydroxymethyl-2-methylpyrimidine diphosphate. Reaction R04509 (thiD), as in step 7 of module M00895.
(4) 4-Amino-5-hydroxymethyl-2-methylpyrimidine diphosphate + 4-Methyl-5-(2-phosphooxyethyl)thiazole <=> Thiamin monophosphate. 4-Amino-5-hydroxymethyl-2-methylpyrimidine diphosphate + 4-Methyl-5-(2-phosphooxyethyl)thiazole <=> Diphosphate + Thiamin monophosphate (R03223, EC 2.5.1.3). Catalysed by thiamine-phosphate pyrophosphorylase: thiE.

[Guanine ribonucleotide degradation, GMP => Urate (module M00959, partly present)]
(1) GMP <=> Guanosine. GMP + H2O <=> Guanosine + Orthophosphate (R01227, EC 3.1.3.5). Catalysed by 5'-nucleotidase: CIG75_05255, CIG75_15225; 5'/3'-nucleotidase: CIG75_09975.
(2) Guanosine <=> Guanine. Guanosine + Orthophosphate <=> Guanine + alpha-D-Ribose 1-phosphate (R02147, EC 2.4.2.1). Catalysed by purine-nucleoside phosphorylase: deoD; purine-nucleoside/S-methyl-5'-thioadenosine phosphorylase / adenosine deaminase: CIG75_13200.
(3) Guanine <=> Xanthine. Reaction R01676. No gene is listed for this step.
(4) Xanthine <=> Urate. Reaction R02103 or R02107. No gene is listed for this step.

[UDP-GalNAcA biosynthesis, UDP-GlcNAc => UDP-GalNAcA (module M01036, partly present)]
(1) UDP-N-acetyl-alpha-D-glucosamine <=> UDP-N-acetyl-2-amino-2-deoxy-D-glucuronate. UDP-N-acetyl-alpha-D-glucosamine + 2 NAD+ + H2O <=> UDP-N-acetyl-2-amino-2-deoxy-D-glucuronate + 2 NADH + 2 H+ (R00421, EC 1.1.1.136). Catalysed by UDP-N-acetyl-D-glucosamine/UDP-N-acetyl-D-galactosamine dehydrogenase: CIG75_18500.
(2) UDP-N-acetyl-2-amino-2-deoxy-D-glucuronate <=> UDP-N-acetyl-D-galactosaminuronic acid. Reaction R08706. No gene is listed for this step.
(3) From the substrate of step 1: UDP-N-acetyl-alpha-D-glucosamine <=> UDP-N-acetyl-D-galactosamine. Reaction R00418. No gene is listed for this step.
(4) UDP-N-acetyl-D-galactosamine <=> UDP-N-acetyl-D-galactosaminuronic acid. UDP-N-acetyl-D-galactosamine + 2 NAD+ + H2O <=> UDP-N-acetyl-D-galactosaminuronic acid + 2 NADH + 2 H+ (R06894, EC 1.1.1.-). Catalysed by UDP-N-acetyl-D-glucosamine/UDP-N-acetyl-D-galactosamine dehydrogenase: CIG75_18500.

[CMP-Leg5Ac7Ac biosynthesis, UDP-BacNAc4NAc => CMP-Leg5Ac7Ac (module M01011, partly present)]
(1) UDP-N,N'-diacetylbacillosamine <=> 2,4-Diacetamido-2,4,6-trideoxy-D-mannopyranose. UDP-N,N'-diacetylbacillosamine + H2O <=> UDP + 2,4-Diacetamido-2,4,6-trideoxy-D-mannopyranose (R10187, EC 3.2.1.184). Catalysed by GDP/UDP-N,N'-diacetylbacillosamine 2-epimerase (hydrolysing): neuC (CIG75_02425).
(2) 2,4-Diacetamido-2,4,6-trideoxy-D-mannopyranose <=> N,N'-Diacetyllegionaminate. Reaction R10304. No gene is listed for this step.
(3) N,N'-Diacetyllegionaminate <=> CMP-N,N'-diacetyllegionaminate. CTP + N,N'-Diacetyllegionaminate <=> CMP-N,N'-diacetyllegionaminate + Diphosphate (R10182, EC 2.7.7.82). Catalysed by CMP-N,N'-diacetyllegionaminic acid synthase: CIG75_02450.

[Further reactions]
  (S)-3-Hydroxyhexadecanoyl-CoA <=> 3-Oxopalmitoyl-CoA. (S)-3-Hydroxyhexadecanoyl-CoA + NAD+ <=> 3-Oxopalmitoyl-CoA + NADH + H+ (R04737, EC 1.1.1.35). Catalysed by 3-hydroxyacyl-CoA dehydrogenase: CIG75_09570; 3-hydroxyacyl-CoA dehydrogenase: CIG75_16155.
  3-Oxopalmitoyl-CoA <=> Tetradecanoyl-CoA + Acetyl-CoA. Tetradecanoyl-CoA + Acetyl-CoA <=> CoA + 3-Oxopalmitoyl-CoA (R03991, EC 2.3.1.16). Catalysed by acetyl-CoA acyltransferase: CIG75_16150.
  (S)-3-Hydroxytetradecanoyl-CoA <=> 3-Oxotetradecanoyl-CoA. (S)-3-Hydroxytetradecanoyl-CoA + NAD+ <=> 3-Oxotetradecanoyl-CoA + NADH (R04739, EC 1.1.1.35). Catalysed by 3-hydroxyacyl-CoA dehydrogenase: CIG75_09570; 3-hydroxyacyl-CoA dehydrogenase: CIG75_16155.
  3-Oxotetradecanoyl-CoA <=> Lauroyl-CoA + Acetyl-CoA. Lauroyl-CoA + Acetyl-CoA <=> CoA + 3-Oxotetradecanoyl-CoA (R03858, EC 2.3.1.16). Catalysed by acetyl-CoA acyltransferase: CIG75_16150.
  (S)-3-Hydroxydodecanoyl-CoA <=> 3-Oxododecanoyl-CoA. (S)-3-Hydroxydodecanoyl-CoA + NAD+ <=> 3-Oxododecanoyl-CoA + NADH + H+ (R04741, EC 1.1.1.35). Catalysed by 3-hydroxyacyl-CoA dehydrogenase: CIG75_09570; 3-hydroxyacyl-CoA dehydrogenase: CIG75_16155.
  3-Oxododecanoyl-CoA <=> Decanoyl-CoA + Acetyl-CoA. Decanoyl-CoA + Acetyl-CoA <=> CoA + 3-Oxododecanoyl-CoA (R04742, EC 2.3.1.16). Catalysed by acetyl-CoA acyltransferase: CIG75_16150.
  (S)-Hydroxydecanoyl-CoA <=> 3-Oxodecanoyl-CoA. (S)-Hydroxydecanoyl-CoA + NAD+ <=> 3-Oxodecanoyl-CoA + NADH + H+ (R04743, EC 1.1.1.35). Catalysed by 3-hydroxyacyl-CoA dehydrogenase: CIG75_09570; 3-hydroxyacyl-CoA dehydrogenase: CIG75_16155.
  3-Oxodecanoyl-CoA <=> Octanoyl-CoA + Acetyl-CoA. Octanoyl-CoA + Acetyl-CoA <=> CoA + 3-Oxodecanoyl-CoA (R03778, EC 2.3.1.16). Catalysed by acetyl-CoA acyltransferase: CIG75_16150.
  (S)-3-Hydroxyoctanoyl-CoA <=> 3-Oxooctanoyl-CoA. (S)-3-Hydroxyoctanoyl-CoA + NAD+ <=> 3-Oxooctanoyl-CoA + NADH + H+ (R04745, EC 1.1.1.35). Catalysed by 3-hydroxyacyl-CoA dehydrogenase: CIG75_09570; 3-hydroxyacyl-CoA dehydrogenase: CIG75_16155.
  3-Oxooctanoyl-CoA <=> Hexanoyl-CoA + Acetyl-CoA. Hexanoyl-CoA + Acetyl-CoA <=> CoA + 3-Oxooctanoyl-CoA (R04747, EC 2.3.1.16). Catalysed by acetyl-CoA acyltransferase: CIG75_16150.
  Hexanoyl-CoA <=> trans-Hex-2-enoyl-CoA. Hexanoyl-CoA + FAD <=> trans-Hex-2-enoyl-CoA + FADH2 (R04751, EC 1.3.8.1). Catalysed by butyryl-CoA dehydrogenase: CIG75_01625.
  (S)-Hydroxyhexanoyl-CoA <=> 3-Oxohexanoyl-CoA. (S)-Hydroxyhexanoyl-CoA + NAD+ <=> 3-Oxohexanoyl-CoA + NADH + H+ (R04748, EC 1.1.1.35). Catalysed by 3-hydroxyacyl-CoA dehydrogenase: CIG75_09570; 3-hydroxyacyl-CoA dehydrogenase: CIG75_16155.
  3-Oxohexanoyl-CoA <=> Butanoyl-CoA + Acetyl-CoA. Acetyl-CoA + Butanoyl-CoA <=> CoA + 3-Oxohexanoyl-CoA (R01177, EC 2.3.1.16, 2.3.1.9). Catalysed by acetyl-CoA C-acetyltransferase: CIG75_01905, CIG75_07190; acetyl-CoA acyltransferase: CIG75_16150.
  Butanoyl-CoA <=> Crotonoyl-CoA. Butanoyl-CoA + FAD <=> FADH2 + Crotonoyl-CoA (R01175, EC 1.3.8.1). Catalysed by butyryl-CoA dehydrogenase: CIG75_01625.
  Crotonoyl-CoA <=> (S)-3-Hydroxybutanoyl-CoA. (S)-3-Hydroxybutanoyl-CoA <=> Crotonoyl-CoA + H2O (R03026, EC 4.2.1.150). Catalysed by short-chain-enoyl-CoA hydratase: CIG75_01615, CIG75_13575.
  (S)-3-Hydroxybutanoyl-CoA <=> Acetoacetyl-CoA. (S)-3-Hydroxybutanoyl-CoA + NAD+ <=> Acetoacetyl-CoA + NADH + H+ (R01975, EC 1.1.1.35). Catalysed by 3-hydroxyacyl-CoA dehydrogenase: CIG75_09570; 3-hydroxyacyl-CoA dehydrogenase: CIG75_16155.
  2-Hydroxymuconate <=> gamma-Oxalocrotonate (R03966, EC 5.3.2.6). Catalysed by 4-oxalocrotonate tautomerase: CIG75_07480.
  2-Hydroxy-5-methyl-cis,cis-muconate <=> 2-Oxo-5-methyl-cis-muconate (R05389, EC 5.3.2.6). Catalysed by 4-oxalocrotonate tautomerase: CIG75_07480.
  3-Oxo-OPC8-CoA <=> OPC6-CoA. OPC6-CoA + Acetyl-CoA <=> CoA + 3-Oxo-OPC8-CoA (R07891, EC 2.3.1.16). Catalysed by acetyl-CoA acyltransferase: CIG75_16150.
  3-Oxo-OPC6-CoA <=> OPC4-CoA. OPC4-CoA + Acetyl-CoA <=> CoA + 3-Oxo-OPC6-CoA (R07895, EC 2.3.1.16). Catalysed by acetyl-CoA acyltransferase: CIG75_16150.
  3-Oxo-OPC4-CoA <=> (+)-7-Isojasmonic acid CoA. (+)-7-Isojasmonic acid CoA + Acetyl-CoA <=> CoA + 3-Oxo-OPC4-CoA (R07899, EC 2.3.1.16). Catalysed by acetyl-CoA acyltransferase: CIG75_16150.
  Pyruvate <=> Phosphoenolpyruvate. ATP + Pyruvate + Orthophosphate <=> AMP + Phosphoenolpyruvate + Diphosphate (R00206, EC 2.7.9.1). Catalysed by pyruvate, orthophosphate dikinase: CIG75_14660.
  (2S)-Ethylmalonyl-CoA <=> (2R)-Ethylmalonyl-CoA (R09979, EC 5.1.99.1). Catalysed by methylmalonyl-CoA/ethylmalonyl-CoA epimerase: mce.
  L-Glutamate <=> L-threo-3-Methylaspartate. L-threo-3-Methylaspartate <=> L-Glutamate (R00262, EC 5.4.99.1). Catalysed by methylaspartate mutase sigma subunit: CIG75_03335; methylaspartate mutase epsilon subunit: CIG75_03345.
  D-Erythrose 4-phosphate + Glycerone phosphate <=> Sedoheptulose 1,7-bisphosphate. Sedoheptulose 1,7-bisphosphate <=> Glycerone phosphate + D-Erythrose 4-phosphate (R01829, EC 4.1.2.13). Catalysed by fructose-bisphosphate aldolase, class II: fba.
  trans-Anhydromevalonate 5-phosphate <=> Isopentenyl phosphate. trans-Anhydromevalonate 5-phosphate <=> Isopentenyl phosphate + CO2 (R12895, EC 4.1.1.126). Catalysed by flavin prenyltransferase: CIG75_09640.
  (S)-3-Methyl-2-oxopentanoic acid <=> L-Isoleucine. L-Isoleucine + 2-Oxoglutarate <=> (S)-3-Methyl-2-oxopentanoic acid + L-Glutamate (R02199, EC 2.6.1.42). Catalysed by branched-chain amino acid aminotransferase: CIG75_14485.
  (5S,6S)-6-Amino-5-hydroxycyclohexa-1,3-diene-1-carboxylate <=> (1R,6S)-6-Amino-5-oxocyclohex-2-ene-1-carboxylate (R09707, EC 5.3.3.17). Catalysed by trans-2,3-dihydro-3-hydroxyanthranilate isomerase: CIG75_11470.
  5-Aminopentanoate <=> 5-Oxopentanoate. 5-Aminopentanoate + 2-Oxoglutarate <=> 5-Oxopentanoate + L-Glutamate (R02274, EC 2.6.1.48). Catalysed by 4-aminobutyrate aminotransferase / (S)-3-amino-2-methylpropionate transaminase / 5-aminovalerate transaminase: gabT.
  5-Oxopentanoate <=> Glutarate. 5-Oxopentanoate + NAD+ + H2O <=> Glutarate + NADH + H+ (R02401, EC 1.2.1.20). Catalysed by succinate-semialdehyde dehydrogenase / glutarate-semialdehyde dehydrogenase: gabD.
  Chorismate <=> Isochorismate (R01717, EC 5.4.4.2). Catalysed by isochorismate synthase: CIG75_13315.
  1,4-Dihydroxy-2-naphthoyl-CoA <=> 1,4-Dihydroxy-2-naphthoate. 1,4-Dihydroxy-2-naphthoyl-CoA + H2O <=> 1,4-Dihydroxy-2-naphthoate + CoA (R07262, EC 3.1.2.28). Catalysed by 1,4-dihydroxy-2-naphthoyl-CoA hydrolase: CIG75_17960.
  L-2-Aminoadipate <=> 2-Oxoadipate. L-2-Aminoadipate + 2-Oxoglutarate <=> 2-Oxoadipate + L-Glutamate (R01939, EC 2.6.1.39). Catalysed by 2-aminoadipate transaminase: CIG75_03360.
  5-Phospho-alpha-D-ribose 1-diphosphate <=> 1-(5-Phospho-D-ribosyl)-ATP. 1-(5-Phospho-D-ribosyl)-ATP + Diphosphate <=> ATP + 5-Phospho-alpha-D-ribose 1-diphosphate (R01071, EC 2.4.2.17). Catalysed by ATP phosphoribosyltransferase regulatory subunit: hisZ (CIG75_17310).
  3-(Imidazol-4-yl)-2-oxopropyl phosphate <=> L-Histidinol phosphate. L-Histidinol phosphate + 2-Oxoglutarate <=> 3-(Imidazol-4-yl)-2-oxopropyl phosphate + L-Glutamate (R03243, EC 2.6.1.9). Catalysed by histidinol-phosphate aminotransferase: CIG75_07590.
  L-Histidinol phosphate <=> L-Histidinol. L-Histidinol phosphate + H2O <=> L-Histidinol + Orthophosphate (R03013, EC 3.1.3.15). Catalysed by histidinol-phosphatase (PHP family): CIG75_08900.
  Hydroxypyruvate <=> D-Glycerate. D-Glycerate + NAD+ <=> Hydroxypyruvate + NADH + H+ (R01388, EC 1.1.1.26). Catalysed by glyoxylate reductase: CIG75_09265.
  D-Glycerate <=> 2-Phospho-D-glycerate. D-Glycerate + ATP <=> 2-Phospho-D-glycerate + ADP (R08572, EC 2.7.1.165). Catalysed by glycerate 2-kinase: CIG75_03570.
  alpha-D-Glucose 6-phosphate <=> beta-D-Glucose 6-phosphate (R02739, EC 5.3.1.9). Catalysed by glucose-6-phosphate isomerase: CIG75_02620, CIG75_18460; glucose/mannose-6-phosphate isomerase: CIG75_16050.
  2-Phosphoglycolate <=> Glycolate. 2-Phosphoglycolate + H2O <=> Glycolate + Orthophosphate (R01334, EC 3.1.3.18). Catalysed by phosphoglycolate phosphatase: CIG75_19900.
  Glycolate + Oxygen <=> Glyoxylate + Hydrogen peroxide (R00475, EC 1.1.3.15). Catalysed by glycolate dehydrogenase FAD-linked subunit: CIG75_12625; glycolate dehydrogenase iron-sulfur subunit: CIG75_12620.
  Glyoxylate + L-Glutamate <=> 2-Oxoglutarate + Glycine. Glycine + 2-Oxoglutarate <=> Glyoxylate + L-Glutamate (R00372, EC 2.6.1.-). Catalysed by 2-aminoadipate transaminase: CIG75_03360.
  Glyoxylate <=> Glycine. L-Alanine + Glyoxylate <=> Pyruvate + Glycine (R00369, EC 2.6.1.-). Catalysed by 2-aminoadipate transaminase: CIG75_03360.
  Uridine <=> alpha-D-Ribose 1-phosphate. Uridine + Orthophosphate <=> Uracil + alpha-D-Ribose 1-phosphate (R01876, EC 2.4.2.2). Catalysed by pyrimidine-nucleoside phosphorylase: deoA (CIG75_08580).
  1,4-Dihydroxy-2-naphthoate + all-trans-Polyprenyl diphosphate <=> Demethylmenaquinol. all-trans-Polyprenyl diphosphate + 1,4-Dihydroxy-2-naphthoate <=> Demethylmenaquinol + Diphosphate + CO2 (R10757, EC 2.5.1.74). Catalysed by 1,4-dihydroxy-2-naphthoate polyprenyltransferase: menA (CIG75_16115).
  Demethylmenaquinol <=> Menaquinol. Demethylmenaquinol + S-Adenosyl-L-methionine <=> Menaquinol + S-Adenosyl-L-homocysteine (R09736, EC 2.1.1.163). Catalysed by demethylmenaquinone methyltransferase / 2-methoxy-6-polyprenyl-1,4-benzoquinol methylase: CIG75_09635.
  4-Hydroxybenzoate + all-trans-Polyprenyl diphosphate <=> 4-Hydroxy-3-polyprenylbenzoate. all-trans-Polyprenyl diphosphate + 4-Hydroxybenzoate <=> 4-Hydroxy-3-polyprenylbenzoate + Diphosphate (R05000, EC 2.5.1.39). Catalysed by 4-hydroxybenzoate polyprenyltransferase: CIG75_06950.
  4-Hydroxy-3-polyprenylbenzoate <=> 2-Polyprenylphenol. 2-Polyprenylphenol + CO2 <=> 4-Hydroxy-3-polyprenylbenzoate (R04985, EC 4.1.1.98). Catalysed by flavin prenyltransferase: CIG75_09640.
  2-Methoxy-6-all-trans-polyprenyl-1,4-benzoquinol <=> 5-Methoxy-2-methyl-3-(all-trans-polyprenyl)benzene-1,4-diol. S-Adenosyl-L-methionine + 2-Methoxy-6-all-trans-polyprenyl-1,4-benzoquinol <=> S-Adenosyl-L-homocysteine + 5-Methoxy-2-methyl-3-(all-trans-polyprenyl)benzene-1,4-diol (R09737, EC 2.1.1.201). Catalysed by demethylmenaquinone methyltransferase / 2-methoxy-6-polyprenyl-1,4-benzoquinol methylase: CIG75_09635.
  2-Hydroxy-6-ketononatrienedioate <=> 2-Hydroxy-2,4-pentadienoate. 2-Hydroxy-6-ketononatrienedioate + H2O <=> 2-Hydroxy-2,4-pentadienoate + Fumarate (R06789, EC 3.7.1.14). Catalysed by 2-hydroxy-6-oxonona-2,4-dienedioate hydrolase: CIG75_13705.
  Phenylacetyl-CoA <=> 2-(1,2-Epoxy-1,2-dihydrophenyl)acetyl-CoA. Phenylacetyl-CoA + Oxygen + NADPH + H+ <=> 2-(1,2-Epoxy-1,2-dihydrophenyl)acetyl-CoA + H2O + NADP+ (R09838, EC 1.14.13.149). Catalysed by ring-1,2-phenylacetyl-CoA epoxidase subunit PaaA: CIG75_18115.
  2-(1,2-Epoxy-1,2-dihydrophenyl)acetyl-CoA <=> 2-Oxepin-2(3H)-ylideneacetyl-CoA (R09837, EC 5.3.3.18). Catalysed by 2-(1,2-epoxy-1,2-dihydrophenyl)acetyl-CoA isomerase: CIG75_18120.
  3-Oxo-5,6-dehydrosuberyl-CoA <=> 5-Carboxy-2-pentenoyl-CoA. 3-Oxo-5,6-dehydrosuberyl-CoA + CoA <=> 5-Carboxy-2-pentenoyl-CoA + Acetyl-CoA (R09839, EC 2.3.1.223). Catalysed by 2-(1,2-epoxy-1,2-dihydrophenyl)acetyl-CoA isomerase: CIG75_18120.
  (3S)-3-Hydroxyadipyl-CoA <=> 3-Oxoadipyl-CoA. (3S)-3-Hydroxyadipyl-CoA + NAD+ <=> 3-Oxoadipyl-CoA + NADH + H+ (R06941, EC 1.1.1.157, 1.1.1.35). Catalysed by 3-hydroxyacyl-CoA dehydrogenase: CIG75_09570; 3-hydroxybutyryl-CoA dehydrogenase: CIG75_01610, CIG75_16980, CIG75_18100, CIG75_18105.
  3-Oxoadipyl-CoA <=> Succinyl-CoA. Succinyl-CoA + Acetyl-CoA <=> CoA + 3-Oxoadipyl-CoA (R00829, EC 2.3.1.16). Catalysed by acetyl-CoA acyltransferase: CIG75_16150.
  L-Tryptophan <=> L-Formylkynurenine. L-Tryptophan + Oxygen <=> L-Formylkynurenine (R00678, EC 1.13.11.11). Catalysed by tryptophan 2,3-dioxygenase: CIG75_10360.
  Oxaloacetate + Propanoyl-CoA <=> 2-Methylcitrate. 2-Methylcitrate + CoA <=> Propanoyl-CoA + Oxaloacetate + H2O (R00931, EC 2.3.3.5). Catalysed by 2-methylcitrate synthase: CIG75_05660.
  Oxaloacetate <=> L-Aspartate. L-Aspartate + 2-Oxoglutarate <=> Oxaloacetate + L-Glutamate (R00355, EC 2.6.1.1). Catalysed by aspartate aminotransferase: CIG75_01425.
  Anthraniloyl-CoA <=> 2-Methylquinolin-4-ol. Anthraniloyl-CoA + 2 Malonyl-CoA <=> 2-Methylquinolin-4-ol + 3 CO2 + 3 CoA (R12049, EC 2.3.1.-). Catalysed by acyl carrier protein: acpP (CIG75_12355).
  Indoleglycerol phosphate <=> Indole. Indoleglycerol phosphate <=> Indole + D-Glyceraldehyde 3-phosphate (R02340, EC 4.2.1.20). Catalysed by tryptophan synthase alpha chain: CIG75_10885; tryptophan synthase beta chain: trpB.
  2,3,4,5-Tetrahydrodipicolinate <=> LL-2,6-Diaminoheptanedioate. LL-2,6-Diaminoheptanedioate + 2-Oxoglutarate <=> 2,3,4,5-Tetrahydrodipicolinate + L-Glutamate + H2O (R07613, EC 2.6.1.83). Catalysed by LL-diaminopimelate aminotransferase: CIG75_05300, CIG75_05795.
  Acetate <=> Acetyl-CoA. ATP + Acetate + CoA <=> AMP + Diphosphate + Acetyl-CoA (R00235, EC 6.2.1.1). Catalysed by acetyl-CoA synthetase: CIG75_07675, CIG75_09435.
  5,10-Methylenetetrahydrofolate <=> 5-Methyltetrahydrofolate. 5-Methyltetrahydrofolate + NAD+ <=> 5,10-Methylenetetrahydrofolate + NADH + H+ (R07168, EC 1.5.1.54). Catalysed by methionine synthase / methylenetetrahydrofolate reductase (NADH): CIG75_04095.
  L-4-Hydroxyphenylglycine + L-Arginine + L-Serine <=> Nocardicin G. 5 ATP + 3 L-4-Hydroxyphenylglycine + L-Arginine + L-Serine + H2O <=> 5 AMP + 5 Diphosphate + Nocardicin G + L-4-Hydroxyphenylglycyl-L-arginine (R10880). Catalysed by MbtH protein: CIG75_13295.
  Cadaverine <=> 5-Aminopentanal. Cadaverine + 2-Oxoglutarate <=> 5-Aminopentanal + L-Glutamate (R12214, EC 2.6.1.82). Catalysed by putrescine aminotransferase: CIG75_07695.
  Phosphoenolpyruvate <=> 3-Phosphonopyruvate (R00661, EC 5.4.2.9). Catalysed by phosphoenolpyruvate phosphomutase: aepX (CIG75_00855), aepX (CIG75_11125).
  Thiamin monophosphate <=> Thiamine. Thiamin monophosphate + H2O <=> Thiamine + Orthophosphate (R02135, EC 3.1.3.100). Catalysed by ribosome biogenesis GTPase / thiamine phosphate phosphatase: rsgA (CIG75_04765), rsgA (CIG75_12480).
  2-trans,6-trans-Farnesal <=> Farnesoic acid. 2-trans,6-trans-Farnesal + NAD+ + H2O <=> Farnesoic acid + NADH + H+ (R08146, EC 1.2.1.3). Catalysed by aldehyde dehydrogenase (NAD+): CIG75_04085.
  Dethiobiotin <=> Biotin. Dethiobiotin + Sulfur donor + 2 S-Adenosyl-L-methionine + 2 e- + 2 H+ <=> Biotin + 2 L-Methionine + 2 5'-Deoxyadenosine (R01078, EC 2.8.1.6). Catalysed by biotin synthase: CIG75_05205.
  Amylose <=> Starch (R02110, EC 2.4.1.18). Catalysed by 1,4-alpha-glucan branching enzyme: CIG75_05710.
  L-Threonine <=> 2-Oxobutanoate. L-Threonine <=> 2-Oxobutanoate + Ammonia (R00996, EC 4.3.1.19). Catalysed by threonine dehydratase: CIG75_07585.
  S-Adenosyl-L-methionine <=> S-Adenosyl-L-homocysteine (R10404, EC 2.1.1.-). Catalysed by putative AdoMet-dependent methyltransferase: CIG75_03630.
  7,8-Dihydroneopterin 3'-triphosphate <=> 6-Pyruvoyltetrahydropterin. 7,8-Dihydroneopterin 3'-triphosphate <=> 6-Pyruvoyltetrahydropterin + Triphosphate (R04286, EC 4.2.3.12). Catalysed by 6-pyruvoyltetrahydropterin/6-carboxytetrahydropterin synthase: queD.
  Ammonia <=> L-Glutamine. ATP + L-Glutamate + Ammonia <=> ADP + Orthophosphate + L-Glutamine (R00253, EC 6.3.1.2). Catalysed by glutamine synthetase: glnA (CIG75_10090).
  L-Arginine <=> L-Ornithine + Urea. L-Arginine + H2O <=> L-Ornithine + Urea (R00551, EC 3.5.3.1). Catalysed by arginase: rocF (CIG75_02475).
  3-(4-Hydroxyphenyl)pyruvate <=> Homogentisate. 3-(4-Hydroxyphenyl)pyruvate + Oxygen <=> Homogentisate + CO2 (R02521, EC 1.13.11.27). Catalysed by 4-hydroxyphenylpyruvate dioxygenase: hppD (CIG75_03365), hppD (CIG75_16375).
  Homogentisate <=> 4-Maleylacetoacetate. Homogentisate + Oxygen <=> 4-Maleylacetoacetate (R02519, EC 1.13.11.5). Catalysed by homogentisate 1,2-dioxygenase: CIG75_16365.
  Propanoyl-CoA <=> Propenoyl-CoA. Electron-transferring flavoprotein + Propanoyl-CoA <=> Reduced electron-transferring flavoprotein + Propenoyl-CoA (R04432, EC 1.3.8.1). Catalysed by butyryl-CoA dehydrogenase: CIG75_01625.
  O-Phospho-L-homoserine <=> L-Threonine. O-Phospho-L-homoserine + H2O <=> L-Threonine + Orthophosphate (R01466, EC 4.2.3.1). Catalysed by threonine synthase: CIG75_07020, CIG75_09240.
  L-Ribulose 5-phosphate <=> D-Xylulose 5-phosphate (R05850, EC 5.1.3.4). Catalysed by L-ribulose-5-phosphate 4-epimerase: CIG75_09960.
  (GalNAc)2 (GlcA)1 (S)1 <=> DWA-2. G13043 + H2O <=> DWA-2 + N-Acetylgalactosamine (R07824, EC 3.2.1.35). Catalysed by hyaluronoglucosaminidase: CIG75_10185.
  L-Serine <=> Pyruvate. L-Serine <=> Pyruvate + Ammonia (R00220, EC 4.3.1.17, 4.3.1.19). Catalysed by L-serine dehydratase: sdaAA (CIG75_12445), sdaAB (CIG75_12450); threonine dehydratase: CIG75_07585.
  3-Aminopropanal <=> beta-Alanine. 3-Aminopropanal + NAD+ + H2O <=> beta-Alanine + NADH + H+ (R00904, EC 1.2.1.3). Catalysed by aldehyde dehydrogenase (NAD+): CIG75_04085.
  D-Glucose 1-phosphate <=> dTDP-glucose. dTTP + D-Glucose 1-phosphate <=> Diphosphate + dTDP-glucose (R02328, EC 2.7.7.24). Catalysed by glucose-1-phosphate thymidylyltransferase: CIG75_09220.
  GDP-4-dehydro-6-deoxy-D-mannose <=> GDP-4-amino-4,6-dideoxy-alpha-D-mannose. GDP-4-amino-4,6-dideoxy-alpha-D-mannose + 2-Oxoglutarate <=> GDP-4-dehydro-6-deoxy-D-mannose + L-Glutamate (R10460, EC 2.6.1.102). Catalysed by perosamine synthetase: CIG75_02420, CIG75_18480.
  1D-myo-Inositol 3-phosphate <=> myo-Inositol. 1D-myo-Inositol 3-phosphate + H2O <=> myo-Inositol + Orthophosphate (R01187, EC 3.1.3.25). Catalysed by myo-inositol-1(or 4)-monophosphatase: CIG75_16590.
  N4-Acetylaminobutanal <=> 4-Acetamidobutanoate. N4-Acetylaminobutanal + NAD+ + H2O <=> 4-Acetamidobutanoate + NADH + H+ (R05050, EC 1.2.1.3). Catalysed by aldehyde dehydrogenase (NAD+): CIG75_04085.
  Sulfate <=> Adenylyl sulfate. ATP + Sulfate <=> Diphosphate + Adenylyl sulfate (R00529, EC 2.7.7.4). Catalysed by sulfate adenylyltransferase: sat (CIG75_02490).
  3'-Phosphoadenylyl sulfate <=> Sulfite. Thioredoxin + 3'-Phosphoadenylyl sulfate <=> Thioredoxin disulfide + Sulfite + Adenosine 3',5'-bisphosphate (R02021, EC 1.8.4.8). Catalysed by phosphoadenosine phosphosulfate reductase: CIG75_02480.
  UDP-alpha-D-galactose <=> UDP-glucose. UDP-glucose <=> UDP-alpha-D-galactose (R00291, EC 5.1.3.2). Catalysed by UDP-glucose 4-epimerase: galE (CIG75_01005), CIG75_17365.
  1-Acyl-sn-glycerol 3-phosphate <=> Phosphatidate. Phosphatidate + CoA <=> 1-Acyl-sn-glycerol 3-phosphate + Acyl-CoA (R02241, EC 2.3.1.51). Catalysed by 1-acyl-sn-glycerol-3-phosphate acyltransferase: CIG75_09350.
  2,5-Dioxopentanoate <=> 2-Oxoglutarate. 2,5-Dioxopentanoate + NADP+ + H2O <=> 2-Oxoglutarate + NADPH + H+ (R00264, EC 1.2.1.3). Catalysed by aldehyde dehydrogenase (NAD+): CIG75_04085.
  1,6-Anhydro-N-acetyl-beta-muramate <=> N-Acetylmuramic acid 6-phosphate. ATP + 1,6-Anhydro-N-acetyl-beta-muramate + H2O <=> ADP + N-Acetylmuramic acid 6-phosphate (R12755, EC 2.7.1.170). Catalysed by anhydro-N-acetylmuramic acid kinase: CIG75_10210.
  Phenylpyruvate <=> L-Phenylalanine. L-Phenylalanine + 2-Oxoglutarate <=> Phenylpyruvate + L-Glutamate (R00694, EC 2.6.1.1, 2.6.1.9). Catalysed by aspartate aminotransferase: CIG75_01425; histidinol-phosphate aminotransferase: CIG75_07590.
  L-Glutamate 5-semialdehyde <=> L-Glutamate. L-Glutamate 5-semialdehyde + NADP+ + H2O <=> L-Glutamate + NADPH + H+ (R13148, EC 1.2.1.88). Catalysed by 1-pyrroline-5-carboxylate dehydrogenase: pruA (CIG75_07220).
  D-Glucose 1-phosphate <=> D-Glucose 6-phosphate (R08639, EC 5.4.2.2). Catalysed by phosphoglucomutase: CIG75_02625.
  UDP-N-acetyl-alpha-D-glucosamine <=> UDP-N-acetyl-D-mannosamine (R00420, EC 5.1.3.14). Catalysed by UDP-N-acetylglucosamine 2-epimerase (non-hydrolysing): CIG75_01895.
  Hexadecanoic acid <=> Palmitoyl-CoA. ATP + Hexadecanoic acid + CoA <=> AMP + Palmitoyl-CoA + Diphosphate (R01280, EC 6.2.1.3). Catalysed by long-chain-fatty-acid---CoA ligase: CIG75_07445, CIG75_15540.
  Ubiquinone + NADH + H+ => Ubiquinol + NAD+. Ubiquinone + NADH + H+ + 4 H+ <=> Ubiquinol + NAD+ + 4 H+ (R11945, EC 7.1.1.2). Catalysed by NADH-quinone oxidoreductase subunit A: CIG75_01955; NADH-quinone oxidoreductase subunit B: CIG75_01960; NADH-quinone oxidoreductase subunit C: CIG75_01965; NADH-quinone oxidoreductase subunit D: CIG75_01970; NADH-quinone oxidoreductase subunit H: CIG75_01975; NADH-quinone oxidoreductase subunit I: CIG75_01980; NADH-quinone oxidoreductase subunit J: CIG75_01985; NADH-quinone oxidoreductase subunit K: CIG75_01990; NADH-quinone oxidoreductase subunit L: CIG75_01995; NADH-quinone oxidoreductase subunit M: CIG75_02000; NADH-quinone oxidoreductase subunit N: CIG75_02005.
  D-Ribose 5-phosphate <=> 5-Phospho-alpha-D-ribose 1-diphosphate. ATP + D-Ribose 5-phosphate <=> AMP + 5-Phospho-alpha-D-ribose 1-diphosphate (R01049, EC 2.7.6.1). Catalysed by ribose-phosphate pyrophosphokinase: CIG75_00870, CIG75_17200, CIG75_20290.
  D-Ribose 5-phosphate + D-Glyceraldehyde 3-phosphate + L-Glutamine <=> Pyridoxal phosphate. D-Ribose 5-phosphate + D-Glyceraldehyde 3-phosphate + L-Glutamine <=> Pyridoxal phosphate + L-Glutamate + 3 H2O + Orthophosphate (R10089, EC 4.3.3.6). Catalysed by pyridoxal 5'-phosphate synthase pdxS subunit: CIG75_00145; pyridoxal 5'-phosphate synthase pdxT subunit: CIG75_00140.
  2-Oxoadipate <=> Glutaryl-CoA. 2-Oxoadipate + CoA + NAD+ <=> Glutaryl-CoA + CO2 + NADH + H+ (R01933, EC 1.2.1.-). Catalysed by dihydrolipoyl dehydrogenase: lpdA.
  Malonyl-[acyl-carrier protein] + Hexadecanoyl-[acp] <=> 3-Oxostearoyl-[acp]. Hexadecanoyl-[acp] + Malonyl-[acyl-carrier protein] <=> 3-Oxostearoyl-[acp] + Acyl-carrier protein + CO2 (R07762, EC 2.3.1.179). Catalysed by 3-oxoacyl-[acyl-carrier-protein] synthase II: fabF.
  3-Oxostearoyl-[acp] <=> (3R)-3-Hydroxyoctadecanoyl-[acyl-carrier protein]. 3-Oxostearoyl-[acp] + NADPH + H+ <=> (3R)-3-Hydroxyoctadecanoyl-[acyl-carrier protein] + NADP+ (R07763, EC 1.1.1.100). Catalysed by 3-oxoacyl-[acyl-carrier protein] reductase: CIG75_10100, CIG75_12360, CIG75_13605.
  (3R)-3-Hydroxyoctadecanoyl-[acyl-carrier protein] <=> (2E)-Octadecenoyl-[acp]. (3R)-3-Hydroxyoctadecanoyl-[acyl-carrier protein] <=> (2E)-Octadecenoyl-[acp] + H2O (R07764, EC 2.3.1.-, 4.2.1.-). Catalysed by 3-hydroxyacyl-[acyl-carrier-protein] dehydratase: fabZ.
  (2E)-Octadecenoyl-[acp] <=> Octadecanoyl-[acyl-carrier protein]. (2E)-Octadecenoyl-[acp] + NADH + H+ <=> Octadecanoyl-[acyl-carrier protein] + NAD+ (R07765, EC 1.3.1.9). Catalysed by enoyl-[acyl-carrier protein] reductase I: CIG75_05060; enoyl-[acyl-carrier protein] reductase II: CIG75_09140.
  CoA <=> Acyl-carrier protein. CoA + Apo-[acyl-carrier protein] <=> Adenosine 3',5'-bisphosphate + Acyl-carrier protein (R01625, EC 2.7.8.7, 2.7.8.-). Catalysed by holo-[acyl-carrier protein] synthase: CIG75_17955; 4'-phosphopantetheinyl transferase: CIG75_11040.
  Hexadecanoyl-[acp] <=> Hexadecenoyl-[acyl-carrier protein]. Hexadecanoyl-[acp] + 2 Reduced ferredoxin + Oxygen + 2 H+ <=> Hexadecenoyl-[acyl-carrier protein] + 2 Oxidized ferredoxin + 2 H2O (R08161, EC 1.14.19.2). Catalysed by acyl-[acyl-carrier protein] desaturase: CIG75_10385.
  Acetoacetyl-CoA <=> Acetoacetate. Succinyl-CoA + Acetoacetate <=> Succinate + Acetoacetyl-CoA (R00410, EC 2.8.3.5). Catalysed by 3-oxoacid CoA-transferase subunit A: CIG75_14415; 3-oxoacid CoA-transferase subunit B: CIG75_14410.
  Acetoacetyl-CoA <=> (S)-3-Hydroxybutanoyl-CoA. (S)-3-Hydroxybutanoyl-CoA + NADP+ <=> Acetoacetyl-CoA + NADPH + H+ (R01976, EC 1.1.1.157). Catalysed by 3-hydroxybutyryl-CoA dehydrogenase: CIG75_01610, CIG75_16980, CIG75_18100, CIG75_18105.
  3-Oxopropanoate <=> beta-Alanine. beta-Alanine + 2-Oxoglutarate <=> 3-Oxopropanoate + L-Glutamate (R00908, EC 2.6.1.19). Catalysed by 4-aminobutyrate aminotransferase / (S)-3-amino-2-methylpropionate transaminase / 5-aminovalerate transaminase: gabT.
  Propanoyl-CoA <=> 2-Methylacetoacetyl-CoA. Propanoyl-CoA + Acetyl-CoA <=> CoA + 2-Methylacetoacetyl-CoA (R00927, EC 2.3.1.16). Catalysed by acetyl-CoA acyltransferase: CIG75_16150.
  Propanoyl-CoA <=> Enzyme N6-(S-propyldihydrolipoyl)lysine. Propanoyl-CoA + Enzyme N6-(dihydrolipoyl)lysine <=> CoA + Enzyme N6-(S-propyldihydrolipoyl)lysine (R10998, EC 2.3.1.168). Catalysed by 2-oxoisovalerate dehydrogenase E2 component (dihydrolipoyl transacylase): CIG75_08425.
  Fumarate <=> L-Aspartate. L-Aspartate <=> Fumarate + Ammonia (R00490, EC 4.3.1.1). Catalysed by aspartate ammonia-lyase: aspA (CIG75_08055).
  L-Glutamate <=> L-Glutamine. L-Glutamine + H2O <=> L-Glutamate + Ammonia (R00256, EC 3.5.1.2, 6.3.5.5). Catalysed by carbamoyl-phosphate synthase large subunit: CIG75_13025, CIG75_17605; carbamoyl-phosphate synthase small subunit: CIG75_13030, CIG75_17610; phosphoribosylformylglycinamidine synthase subunit PurQ / glutaminase: CIG75_18675.
